One subsystem of AGORA2 Escherichia coli BCE007 MS 11, a genome-scale metabolic model of Escherichia coli BCE007 MS 11, version 2.01: 209 reactions and 74 genes (part 1 of 2).

1. 2-Acyl-1-(1-alkenyl)-sn-glycero-3-phosphate hydrolase
   2-Acyl-1-(1-Alkenyl)-Sn-Glycero-3-Phosphate + H2O <-> 1-Alkenyl-2-acylglycerol + 2 H+ + phosphate  (cytosol)
   Genes: WP_001299673.1

2. CDPcholine:1-alkenyl-2-acylglycerol cholinephosphotransferase
   1-Alkenyl-2-acylglycerol + CDPcholine <-> Choline plasmalogen + CMP + H+  (cytosol)
   Genes: WP_001355648.1

3. Acetyl-CoA:1-alkyl-sn-glycero-3-phosphate 2-O-acetyltransferase
   1-alkyl-sn-glycerol 3-phosphate(1-) + Acetyl-CoA + H+ <-> 2-Acetyl-1-alkyl-sn-glycero-3-phosphate + CoA  (cytosol)
   Genes: WP_000989428.1 or ECBCE007MS11_RS15480

4. 14-methyl-hexa-decanoyl-ACP[acyl-carrier-protein] transferase, EC 2.3.1.180
   14-methyl-hexa-decanoyl-ACP + CoA <-> acyl carrier protein + fa12coa,Anteiso-C17:0 CoA Anteisoheptadecanoyl-CoA  (cytosol)
   Genes: ECBCE007MS11_RS18335
   MetaNetX MNXR53361

5. 2-methylbutanoyl-CoA[acyl-carrier-protein] transferase, EC 2.3.1.180
   2-methylbutanoyl-CoA(4-) + acyl carrier protein <-> 2-methylbutanoyl-ACP,2-methylbutyryl-ACP + CoA  (cytosol)
   Genes: ECBCE007MS11_RS18335
   MetaNetX MNXR53357

6. 12-methyl-tetra-decanoyl-ACP[acyl-carrier-protein] transferase, EC 2.3.1.180
   12-methyl-tetra-decanoyl-ACP + CoA <-> acyl carrier protein + fa4coa,Anteiso-C15:0 CoA Anteisopentadecanoyl-CoA  (cytosol)
   Genes: ECBCE007MS11_RS18335
   MetaNetX MNXR53360

7. 2-methylpropionyl-CoA[acyl-carrier-protein] transferase, EC 2.3.1.180
   acyl carrier protein + isobutyryl-CoA(4-) <-> 2-methylpropionyl-ACP,isobutyryl-ACP + CoA  (cytosol)
   Genes: ECBCE007MS11_RS18335
   MetaNetX MNXR53359

8. 14-methyl-pentadecanoyl-ACP[acyl-carrier-protein] transferase, EC 2.3.1.180
   14-methyl-pentadecanoyl-ACP + CoA <-> acyl carrier protein + fa6coa,Iso-C16:0 CoA Isohexadecanoyl-CoA  (cytosol)
   Genes: ECBCE007MS11_RS18335
   MetaNetX MNXR53365

9. 15-methyl-hexa-decanoyl-ACP[acyl-carrier-protein] transferase, EC 2.3.1.180
   15-methyl-hexa-decanoyl-ACP + CoA <-> acyl carrier protein + fa11coa, Iso-C17:0 CoA Isoheptadecanoyl-CoA  (cytosol)
   Genes: ECBCE007MS11_RS18335
   MetaNetX MNXR53363

10. 13-methyl-tetra-decanoyl-ACP[acyl-carrier-protein] transferase, EC 2.3.1.180
   13-methyl-tetra-decanoyl-ACP + CoA <-> acyl carrier protein + fa3coa,Iso-C15:0 CoA Isopentadecanoyl-CoA  (cytosol)
   Genes: ECBCE007MS11_RS18335
   MetaNetX MNXR53362

11. 12-methyl-tridecanoyl-ACP[acyl-carrier-protein] transferase, EC 2.3.1.180
   12-methyl-tridecanoyl-ACP + CoA <-> acyl carrier protein + fa1coa,Iso-C14:0 CoA Isotetradecanoyl-CoA  (cytosol)
   Genes: ECBCE007MS11_RS18335
   MetaNetX MNXR53364

12. 3-methylbutanoyl-CoA[acyl-carrier-protein] transferase, EC 2.3.1.180
   acyl carrier protein + Isovaleryl-CoA <-> 3-methylbutanoyl-ACP,isovaleryl-ACP + CoA  (cytosol)
   Genes: ECBCE007MS11_RS18335
   MetaNetX MNXR53358

13. hexadecanoyl-ACP[acyl-carrier-protein] transferase, EC 2.3.1.180
   CoA + Palmitoyl-ACP (n-C16:0ACP) <-> acyl carrier protein + Palmitoyl-CoA (n-C16:0CoA)  (cytosol)
   Genes: ECBCE007MS11_RS18335
   MetaNetX MNXR78083

14. stearyl-ACP[acyl-carrier-protein] transferase, EC 2.3.1.180
   CoA + Octadecanoyl-ACP (n-C18:0ACP) <-> acyl carrier protein + Stearoyl-CoA (n-C18:0CoA)  (cytosol)
   Genes: ECBCE007MS11_RS18335
   MetaNetX MNXR53368

15. tetradecanoyl-ACP[acyl-carrier-protein] transferase, EC 2.3.1.180
   CoA + Myristoyl-ACP (n-C14:0ACP) <-> acyl carrier protein + Tetradecanoyl-CoA (n-C14:0CoA)  (cytosol)
   Genes: ECBCE007MS11_RS18335
   MetaNetX MNXR53366

16. myristoyl-1-acylglycerol-3-phosphate O-acyltransferase, EC 2.3.1.51
   1-tetradecanoyl-sn-glycerol 3-phosphate + Tetradecanoyl-CoA (n-C14:0CoA) -> CoA + 1,2-ditetradecanoyl-sn-glycerol 3-phosphate  (cytosol)
   Genes: ECBCE007MS11_RS08500 or WP_000965722.1
   MetaNetX MNXR94333

17. CDP-diacylglycerol synthetase (n-C14:0), EC 2.7.7.41
   CTP + H+ + 1,2-ditetradecanoyl-sn-glycerol 3-phosphate -> CDP-1,2-ditetradecanoylglycerol + Diphosphate  (cytosol)
   Genes: WP_000922437.1 or ECBCE007MS11_RS23460
   MetaNetX MNXR82152

18. CDP-Diacylglycerol pyrophostatase (n-C14:0), EC 3.6.1.26
   CDP-1,2-ditetradecanoylglycerol + H2O -> CMP + 2 H+ + 1,2-ditetradecanoyl-sn-glycerol 3-phosphate  (cytosol)
   Genes: ECBCE007MS11_RS04390
   MetaNetX MNXR81884

19. Phosphatidylglycerol synthase (n-C14:0), EC 2.7.8.5
   CDP-1,2-ditetradecanoylglycerol + Glycerol 3-phosphate -> CMP + H+ + Phosphatidylglycerophosphate (ditetradecanoyl, n-C14:0)  (cytosol)
   Genes: ECBCE007MS11_RS14645 or WP_001160187.1
   MetaNetX MNXR69693

20. phosphatidylglycerol phosphate phosphatase (n-C14:0), EC 3.1.3.27
   H2O + Phosphatidylglycerophosphate (ditetradecanoyl, n-C14:0) -> Phosphatidylglycerol (ditetradecanoyl, n-C14:0) + phosphate  (cytosol)
   Genes: (ECBCE007MS11_RS22135 or WP_000154068.1) or (WP_001256538.1 or ECBCE007MS11_RS17215)
   MetaNetX MNXR94243

21. myristoyl-cardiolipin synthase, EC 2.7.8.-
   2 Phosphatidylglycerol (ditetradecanoyl, n-C14:0) <-> cardiolipin (tetratetradecanoyl, n-C14:0) + Glycerol  (cytosol)
   Genes: ECBCE007MS11_RS19850 or ECBCE007MS11_RS17520
   MetaNetX MNXR94338

22. palmitoyl-cardiolipin synthase, EC 2.7.8.-
   2 Phosphatidylglycerol (dihexadecanoyl, n-C16:0) <-> cardiolipin (tetrahexadecanoyl, n-C16:0) + Glycerol  (cytosol)
   Genes: ECBCE007MS11_RS17520 or ECBCE007MS11_RS19850
   MetaNetX MNXR80553

23. stearoyl-cardiolipin synthase, EC 2.7.8.-
   2 Phosphatidylglycerol (dioctadecanoyl, n-C18:0) <-> cardiolipin (tetraoctadecanoyl, n-C18:0) + Glycerol  (cytosol)
   Genes: ECBCE007MS11_RS19850 or ECBCE007MS11_RS17520
   MetaNetX MNXR80555

24. anteisopentadecanoyl-cardiolipin synthase, EC 2.7.8.-
   2 Phosphatidylglycerol (12-methyl-tetradecanoyl, anteiso-C15) <-> cardiolipin (12-methyl-tetradecanoyl, anteiso-C15) + Glycerol  (cytosol)
   Genes: ECBCE007MS11_RS17520 or ECBCE007MS11_RS19850
   MetaNetX MNXR80560

25. anteisoheptadecanoyl-cardiolipin synthase, EC 2.7.8.-
   2 Phosphatidylglycerol (14-methyl-hexadecanoyl, anteiso-C17) <-> cardiolipin (14-methyl-hexadecanoyl, anteiso-C17) + Glycerol  (cytosol)
   Genes: ECBCE007MS11_RS17520 or ECBCE007MS11_RS19850
   MetaNetX MNXR80557

26. isotetradecanoyl-cardiolipin synthase, EC 2.7.8.-
   2 Phosphatidylglycerol (12-methyltridecanoyl, iso-C14) <-> cardiolipin (12-methyl-tridecanoyl, iso-C14) + Glycerol  (cytosol)
   Genes: ECBCE007MS11_RS17520 or ECBCE007MS11_RS19850
   MetaNetX MNXR80558

27. isopentadecanoyl-cardiolipin synthase, EC 2.7.8.-
   2 Phosphatidylglycerol (13-methyltetradecanoyl, iso-C15) <-> cardiolipin (13-methyl-tetradecanoyl, iso-C15) + Glycerol  (cytosol)
   Genes: ECBCE007MS11_RS17520 or ECBCE007MS11_RS19850
   MetaNetX MNXR80559

28. isohexadecanoyl-cardiolipin synthase, EC 2.7.8.-
   2 Phosphatidylglycerol (14-methylpentadecanoyl, iso-C16) <-> cardiolipin (14-methyl-pentadecanoyl, iso-C16) + Glycerol  (cytosol)
   Genes: ECBCE007MS11_RS17520 or ECBCE007MS11_RS19850
   MetaNetX MNXR80561

29. isoheptadecanoyl-cardiolipin synthase, EC 2.7.8.-
   2 Phosphatidylglycerol (15-methyl-hexadecanoyl, iso-C17) <-> cardiolipin (15-methyl-hexadecanoyl, iso-C17) + Glycerol  (cytosol)
   Genes: ECBCE007MS11_RS19850 or ECBCE007MS11_RS17520
   MetaNetX MNXR80556

30. Glycerol dehydrogenase, EC 1.1.1.6
   Glycerol + NAD+ -> glycerone + H+ + NADH  (cytosol)
   Genes: (WP_000374004.1 or ECBCE007MS11_RS20785 or ECBCE007MS11_RS04245) or (ECBCE007MS11_RS04245 or ECBCE007MS11_RS20785 or WP_000374004.1)
   MetaNetX MNXR69172

31. Glycerol Kinase, EC 2.7.1.30
   ATP + Glycerol -> ADP + Glycerol 3-phosphate + H+  (cytosol)
   Genes: ECBCE007MS11_RS04350 or WP_000136788.1
   Rhea 21647; KEGG R00847; MetaNetX MNXR100348

32. glycerol-3-phosphate acyltransferase (C12:0), EC 2.3.1.15
   Dodecanoyl-ACP (n-C12:0ACP) + Glycerol 3-phosphate -> 1-acyl-sn-glycerol 3-phosphate(2-) + acyl carrier protein  (cytosol)
   Genes: (WP_001272796.1 or ECBCE007MS11_RS03745) or (ECBCE007MS11_RS08320 and ECBCE007MS11_RS18345)
   MetaNetX MNXR55513

33. 1-tetradecanoyl-sn-glycerol 3-phosphate O-acyltransferase (n-C12:0), EC 2.3.1.51
   1-acyl-sn-glycerol 3-phosphate(2-) + Dodecanoyl-ACP (n-C12:0ACP) -> acyl carrier protein + 1,2-didodecanoyl-sn-glycerol 3-phosphate  (cytosol)
   Genes: WP_000965722.1 or ECBCE007MS11_RS08500
   MetaNetX MNXR68311

34. CDP-diacylglycerol synthetase (n-C12:0), EC 2.7.7.41
   CTP + H+ + 1,2-didodecanoyl-sn-glycerol 3-phosphate -> CDP-1,2-didodecanoylglycerol + Diphosphate  (cytosol)
   Genes: WP_000922437.1 or ECBCE007MS11_RS23460
   MetaNetX MNXR68647

35. CDP-Diacylglycerol pyrophostatase (n-C12:0), EC 3.6.1.26
   CDP-1,2-didodecanoylglycerol + H2O -> CMP + 2 H+ + 1,2-didodecanoyl-sn-glycerol 3-phosphate  (cytosol)
   Genes: ECBCE007MS11_RS04390
   MetaNetX MNXR68488

36. Phosphatidylglycerol synthase (n-C12:0), EC 2.7.8.5
   CDP-1,2-didodecanoylglycerol + Glycerol 3-phosphate -> CMP + H+ + Phosphatidylglycerophosphate (didodecanoyl, n-C12:0)  (cytosol)
   Genes: ECBCE007MS11_RS14645 or WP_001160187.1
   MetaNetX MNXR69692

37. phosphatidylglycerol phosphate phosphatase (n-C14:0), EC 3.1.3.27
   H2O + Phosphatidylglycerophosphate (didodecanoyl, n-C12:0) -> Phosphatidylglycerol (didodecanoyl, n-C12:0) + phosphate  (cytosol)
   Genes: (ECBCE007MS11_RS22135 or WP_000154068.1) or (WP_001256538.1 or ECBCE007MS11_RS17215)
   MetaNetX MNXR69680

38. Phosphatidylserine syntase (n-C12:0), EC 2.7.8.8
   CDP-1,2-didodecanoylglycerol + L-serine -> CMP + H+ + phosphatidylserine (didodecanoyl, n-C12:0)  (cytosol)
   Genes: ECBCE007MS11_RS11400
   MetaNetX MNXR69812

39. Phosphatidylserine decarboxylase (n-C12:0), EC 4.1.1.65
   H+ + phosphatidylserine (didodecanoyl, n-C12:0) -> CO2 + phosphatidylethanolamine (didodecanoyl, n-C12:0)  (cytosol)
   Genes: ECBCE007MS11_RS03080 or ECBCE007MS11_RS01910
   MetaNetX MNXR84034

40. Lysophospholipase L1 (2-acylglycerophosphotidate, n-C12:0), EC 3.1.1.5
   1-acyl-sn-glycerol 3-phosphate(2-) + H2O -> laurate + Glycerol 3-phosphate + H+  (cytosol)
   Genes: WP_000431841.1 or (ECBCE007MS11_RS04840 or WP_000487640.1)
   MetaNetX MNXR3269

41. glycerol-3-phosphate acyltransferase (C14:0), EC 2.3.1.15
   Glycerol 3-phosphate + Myristoyl-ACP (n-C14:0ACP) -> 1-tetradecanoyl-sn-glycerol 3-phosphate + acyl carrier protein  (cytosol)
   Genes: (WP_001272796.1 or ECBCE007MS11_RS03745) or (ECBCE007MS11_RS08320 and ECBCE007MS11_RS18345)
   MetaNetX MNXR69065

42. 1-tetradecanoyl-sn-glycerol 3-phosphate O-acyltransferase (n-C14:0), EC 2.3.1.51
   1-tetradecanoyl-sn-glycerol 3-phosphate + Myristoyl-ACP (n-C14:0ACP) -> acyl carrier protein + 1,2-ditetradecanoyl-sn-glycerol 3-phosphate  (cytosol)
   Genes: WP_000965722.1 or ECBCE007MS11_RS08500
   MetaNetX MNXR81582

43. Lysophospholipase L1 (2-acylglycerophosphotidate, n-C14:0), EC 3.1.1.5
   1-tetradecanoyl-sn-glycerol 3-phosphate + H2O -> Glycerol 3-phosphate + H+ + tetradecanoate (n-C14:0)  (cytosol)
   Genes: WP_000431841.1 or (WP_000487640.1 or ECBCE007MS11_RS04840)
   MetaNetX MNXR3270

44. glycerol-3-phosphate acyltransferase (C14:1), EC 2.3.1.15
   Glycerol 3-phosphate + cis-tetradec-7-enoyl-[acyl-carrier protein] (n-C14:1) -> 1-tetradec-7-enoyl-sn-glycerol 3-phosphate + acyl carrier protein  (cytosol)
   Genes: (WP_001272796.1 or ECBCE007MS11_RS03745) or (ECBCE007MS11_RS18345 and ECBCE007MS11_RS08320)
   MetaNetX MNXR69066

45. 1-tetradec-7-enoyl-sn-glycerol 3-phosphate O-acyltransferase (n-C14:1), EC 2.3.1.51
   1-tetradec-7-enoyl-sn-glycerol 3-phosphate + cis-tetradec-7-enoyl-[acyl-carrier protein] (n-C14:1) -> acyl carrier protein + 1,2-ditetradec-7-enoyl-sn-glycerol 3-phosphate  (cytosol)
   Genes: WP_000965722.1 or ECBCE007MS11_RS08500
   MetaNetX MNXR68313

46. CDP-diacylglycerol synthetase (n-C14:1), EC 2.7.7.41
   CTP + H+ + 1,2-ditetradec-7-enoyl-sn-glycerol 3-phosphate -> CDP-1,2-ditetradec-7-enoylglycerol + Diphosphate  (cytosol)
   Genes: ECBCE007MS11_RS23460 or WP_000922437.1
   MetaNetX MNXR68649

47. CDP-Diacylglycerol pyrophostatase (n-C14:1), EC 3.6.1.26
   CDP-1,2-ditetradec-7-enoylglycerol + H2O -> CMP + 2 H+ + 1,2-ditetradec-7-enoyl-sn-glycerol 3-phosphate  (cytosol)
   Genes: ECBCE007MS11_RS04390
   MetaNetX MNXR68490

48. Phosphatidylglycerol synthase (n-C14:1), EC 2.7.8.5
   CDP-1,2-ditetradec-7-enoylglycerol + Glycerol 3-phosphate -> CMP + H+ + Phosphatidylglycerophosphate (ditetradec-7-enoyl, n-C14:1)  (cytosol)
   Genes: ECBCE007MS11_RS14645 or WP_001160187.1
   MetaNetX MNXR69694

49. phosphatidylglycerol phosphate phosphatase (n-C14:1), EC 3.1.3.27
   H2O + Phosphatidylglycerophosphate (ditetradec-7-enoyl, n-C14:1) -> Phosphatidylglycerol (ditetradec-7-enoyl, n-C14:1) + phosphate  (cytosol)
   Genes: (WP_000154068.1 or ECBCE007MS11_RS22135) or (ECBCE007MS11_RS17215 or WP_001256538.1)
   MetaNetX MNXR94244

50. Phosphatidylserine syntase (n-C14:1), EC 2.7.8.8
   CDP-1,2-ditetradec-7-enoylglycerol + L-serine -> CMP + H+ + phosphatidylserine (ditetradec-7-enoyl, n-C14:1)  (cytosol)
   Genes: ECBCE007MS11_RS11400
   MetaNetX MNXR69814

51. Phosphatidylserine decarboxylase (n-C14:1), EC 4.1.1.65
   H+ + phosphatidylserine (ditetradec-7-enoyl, n-C14:1) -> CO2 + phosphatidylethanolamine (ditetradec-7-enoyl, n-C14:1)  (cytosol)
   Genes: ECBCE007MS11_RS01910 or ECBCE007MS11_RS03080
   MetaNetX MNXR94266

52. Lysophospholipase L1 (2-acylglycerophosphotidate, n-C14:1), EC 3.1.1.5
   1-tetradec-7-enoyl-sn-glycerol 3-phosphate + H2O -> Glycerol 3-phosphate + H+ + tetradecenoate (n-C14:1)  (cytosol)
   Genes: WP_000431841.1 or (ECBCE007MS11_RS04840 or WP_000487640.1)
   MetaNetX MNXR69333

53. glycerol-3-phosphate acyltransferase (C16:0), EC 2.3.1.15
   Glycerol 3-phosphate + Palmitoyl-ACP (n-C16:0ACP) -> 1-hexadecanoyl-sn-glycerol 3-phosphate + acyl carrier protein  (cytosol)
   Genes: (WP_001272796.1 or ECBCE007MS11_RS03745) or (ECBCE007MS11_RS18345 and ECBCE007MS11_RS08320)
   MetaNetX MNXR69067

54. palmitoyl-1-acylglycerol-3-phosphate O-acyltransferase, EC 2.3.1.51
   1-hexadecanoyl-sn-glycerol 3-phosphate + Palmitoyl-CoA (n-C16:0CoA) -> CoA + 1,2-dihexadecanoyl-sn-glycerol 3-phosphate  (cytosol)
   Genes: WP_000965722.1 or ECBCE007MS11_RS08500
   MetaNetX MNXR94332

55. CDP-diacylglycerol synthetase (n-C16:0), EC 2.7.7.41
   CTP + H+ + 1,2-dihexadecanoyl-sn-glycerol 3-phosphate -> CDP-1,2-dihexadecanoylglycerol + Diphosphate  (cytosol)
   Genes: WP_000922437.1 or ECBCE007MS11_RS23460
   MetaNetX MNXR82153

56. CDP-Diacylglycerol pyrophostatase (n-C16:0), EC 3.6.1.26
   CDP-1,2-dihexadecanoylglycerol + H2O -> CMP + 2 H+ + 1,2-dihexadecanoyl-sn-glycerol 3-phosphate  (cytosol)
   Genes: ECBCE007MS11_RS04390
   MetaNetX MNXR81885

57. Phosphatidylglycerol synthase (n-C16:0), EC 2.7.8.5
   CDP-1,2-dihexadecanoylglycerol + Glycerol 3-phosphate -> CMP + H+ + Phosphatidylglycerophosphate (dihexadecanoyl, n-C16:0)  (cytosol)
   Genes: WP_001160187.1 or ECBCE007MS11_RS14645
   MetaNetX MNXR69695

58. phosphatidylglycerol phosphate phosphatase (n-C16:0), EC 3.1.3.27
   H2O + Phosphatidylglycerophosphate (dihexadecanoyl, n-C16:0) -> Phosphatidylglycerol (dihexadecanoyl, n-C16:0) + phosphate  (cytosol)
   Genes: (ECBCE007MS11_RS22135 or WP_000154068.1) or (ECBCE007MS11_RS17215 or WP_001256538.1)
   MetaNetX MNXR69683

59. Phosphatidylserine syntase (n-C16:0), EC 2.7.8.8
   CDP-1,2-dihexadecanoylglycerol + L-serine -> CMP + H+ + phosphatidylserine (dihexadecanoyl, n-C16:0)  (cytosol)
   Genes: ECBCE007MS11_RS11400
   MetaNetX MNXR69815

60. Phosphatidylserine decarboxylase (n-C16:0), EC 4.1.1.65
   H+ + phosphatidylserine (dihexadecanoyl, n-C16:0) -> CO2 + phosphatidylethanolamine (dihexadecanoyl, n-C16:0)  (cytosol)
   Genes: ECBCE007MS11_RS03080 or ECBCE007MS11_RS01910
   MetaNetX MNXR69804

61. 1-hexadecanoyl-sn-glycerol 3-phosphate O-acyltransferase (n-C16:0), EC 2.3.1.51
   1-hexadecanoyl-sn-glycerol 3-phosphate + Palmitoyl-ACP (n-C16:0ACP) -> acyl carrier protein + 1,2-dihexadecanoyl-sn-glycerol 3-phosphate  (cytosol)
   Genes: ECBCE007MS11_RS08500 or WP_000965722.1
   MetaNetX MNXR81583

62. Lysophospholipase L1 (2-acylglycerophosphotidate, n-C16:0), EC 3.1.1.5
   1-hexadecanoyl-sn-glycerol 3-phosphate + H2O -> Glycerol 3-phosphate + H+ + Hexadecanoate (n-C16:0)  (cytosol)
   Genes: WP_000431841.1 or (ECBCE007MS11_RS04840 or WP_000487640.1)
   MetaNetX MNXR69334

63. glycerol-3-phosphate acyltransferase (C16:1), EC 2.3.1.15
   Glycerol 3-phosphate + cis-hexadec-9-enoyl-[acyl-carrier protein] (n-C16:1) -> 1-hexadec-9-enoyl-sn-glycerol 3-phosphate + acyl carrier protein  (cytosol)
   Genes: (WP_001272796.1 or ECBCE007MS11_RS03745) or (ECBCE007MS11_RS08320 and ECBCE007MS11_RS18345)
   MetaNetX MNXR82925

64. 1-hexadec-7-enoyl-sn-glycerol 3-phosphate O-acyltransferase (n-C16:1), EC 2.3.1.51
   1-hexadec-9-enoyl-sn-glycerol 3-phosphate + cis-hexadec-9-enoyl-[acyl-carrier protein] (n-C16:1) -> acyl carrier protein + 1,2-dihexadec-9-enoyl-sn-glycerol 3-phosphate  (cytosol)
   Genes: ECBCE007MS11_RS08500 or WP_000965722.1
   MetaNetX MNXR81585

65. CDP-diacylglycerol synthetase (n-C16:1), EC 2.7.7.41
   CTP + H+ + 1,2-dihexadec-9-enoyl-sn-glycerol 3-phosphate -> CDP-1,2-dihexadec-9-enoylglycerol + Diphosphate  (cytosol)
   Genes: WP_000922437.1 or ECBCE007MS11_RS23460
   MetaNetX MNXR68652

66. CDP-Diacylglycerol pyrophostatase (n-C16:1), EC 3.6.1.26
   CDP-1,2-dihexadec-9-enoylglycerol + H2O -> CMP + 2 H+ + 1,2-dihexadec-9-enoyl-sn-glycerol 3-phosphate  (cytosol)
   Genes: ECBCE007MS11_RS04390
   MetaNetX MNXR68493

67. Phosphatidylglycerol synthase (n-C16:1), EC 2.7.8.5
   CDP-1,2-dihexadec-9-enoylglycerol + Glycerol 3-phosphate -> CMP + H+ + Phosphatidylglycerophosphate (dihexadec-9-enoyl, n-C16:1)  (cytosol)
   Genes: WP_001160187.1 or ECBCE007MS11_RS14645
   MetaNetX MNXR69697

68. phosphatidylglycerol phosphate phosphatase (n-C16:1), EC 3.1.3.27
   H2O + Phosphatidylglycerophosphate (dihexadec-9-enoyl, n-C16:1) -> Phosphatidylglycerol (dihexadec-9-enoyl, n-C16:1) + phosphate  (cytosol)
   Genes: (ECBCE007MS11_RS22135 or WP_000154068.1) or (ECBCE007MS11_RS17215 or WP_001256538.1)
   MetaNetX MNXR69685

69. Phosphatidylserine syntase (n-C16:1), EC 2.7.8.8
   CDP-1,2-dihexadec-9-enoylglycerol + L-serine -> CMP + H+ + phosphatidylserine (dihexadec-9-enoyl, n-C16:1)  (cytosol)
   Genes: ECBCE007MS11_RS11400
   MetaNetX MNXR69816

70. Phosphatidylserine decarboxylase (n-C16:1), EC 4.1.1.65
   H+ + phosphatidylserine (dihexadec-9-enoyl, n-C16:1) -> CO2 + phosphatidylethanolamine (dihexadec-9enoyl, n-C16:1)  (cytosol)
   Genes: ECBCE007MS11_RS03080 or ECBCE007MS11_RS01910
   MetaNetX MNXR84036

71. Lysophospholipase L1 (2-acylglycerophosphotidate, n-C16:1), EC 3.1.1.5
   1-hexadec-9-enoyl-sn-glycerol 3-phosphate + H2O -> Glycerol 3-phosphate + H+ + Hexadecenoate (n-C16:1)  (cytosol)
   Genes: WP_000431841.1 or (WP_000487640.1 or ECBCE007MS11_RS04840)
   MetaNetX MNXR80380

72. glycerol-3-phosphate acyltransferase (C18:0), EC 2.3.1.15
   Glycerol 3-phosphate + Octadecanoyl-ACP (n-C18:0ACP) -> 1-octadecanoyl-sn-glycerol 3-phosphate + acyl carrier protein  (cytosol)
   Genes: (ECBCE007MS11_RS03745 or WP_001272796.1) or (ECBCE007MS11_RS08320 and ECBCE007MS11_RS18345)
   MetaNetX MNXR82926

73. stearoyl-1-acylglycerol-3-phosphate O-acyltransferase, EC 2.3.1.51
   1-octadecanoyl-sn-glycerol 3-phosphate + Stearoyl-CoA (n-C18:0CoA) -> CoA + 1,2-dioctadecanoyl-sn-glycerol 3-phosphate  (cytosol)
   Genes: WP_000965722.1 or ECBCE007MS11_RS08500
   MetaNetX MNXR94334

74. CDP-diacylglycerol synthetase (n-C18:0), EC 2.7.7.41
   CTP + H+ + 1,2-dioctadecanoyl-sn-glycerol 3-phosphate -> CDP-1,2-dioctadecanoylglycerol + Diphosphate  (cytosol)
   Genes: WP_000922437.1 or ECBCE007MS11_RS23460
   MetaNetX MNXR82154

75. CDP-Diacylglycerol pyrophostatase (n-C18:0), EC 3.6.1.26
   CDP-1,2-dioctadecanoylglycerol + H2O -> CMP + 2 H+ + 1,2-dioctadecanoyl-sn-glycerol 3-phosphate  (cytosol)
   Genes: ECBCE007MS11_RS04390
   MetaNetX MNXR81886

76. Phosphatidylglycerol synthase (n-C18:0), EC 2.7.8.5
   CDP-1,2-dioctadecanoylglycerol + Glycerol 3-phosphate -> CMP + H+ + Phosphatidylglycerophosphate (dioctadecanoyl, n-C18:0)  (cytosol)
   Genes: ECBCE007MS11_RS14645 or WP_001160187.1
   MetaNetX MNXR69698

77. phosphatidylglycerol phosphate phosphatase (n-C18:0), EC 3.1.3.27
   H2O + Phosphatidylglycerophosphate (dioctadecanoyl, n-C18:0) -> Phosphatidylglycerol (dioctadecanoyl, n-C18:0) + phosphate  (cytosol)
   Genes: (WP_000154068.1 or ECBCE007MS11_RS22135) or (ECBCE007MS11_RS17215 or WP_001256538.1)
   MetaNetX MNXR69686

78. Phosphatidylserine syntase (n-C18:0), EC 2.7.8.8
   CDP-1,2-dioctadecanoylglycerol + L-serine -> CMP + H+ + phosphatidylserine (dioctadecanoyl, n-C18:0)  (cytosol)
   Genes: ECBCE007MS11_RS11400
   MetaNetX MNXR69817

79. Phosphatidylserine decarboxylase (n-C18:0), EC 4.1.1.65
   H+ + phosphatidylserine (dioctadecanoyl, n-C18:0) -> CO2 + phosphatidylethanolamine (dioctadecanoyl, n-C18:0)  (cytosol)
   Genes: ECBCE007MS11_RS01910 or ECBCE007MS11_RS03080
   MetaNetX MNXR69806

80. 1-octadecanoyl-sn-glycerol 3-phosphate O-acyltransferase (n-C18:0), EC 2.3.1.51
   1-octadecanoyl-sn-glycerol 3-phosphate + Octadecanoyl-ACP (n-C18:0ACP) -> acyl carrier protein + 1,2-dioctadecanoyl-sn-glycerol 3-phosphate  (cytosol)
   Genes: ECBCE007MS11_RS08500 or WP_000965722.1
   MetaNetX MNXR81586

81. Lysophospholipase L1 (2-acylglycerophosphotidate, n-C18:0), EC 3.1.1.5
   1-octadecanoyl-sn-glycerol 3-phosphate + H2O -> Glycerol 3-phosphate + H+ + octadecanoate (n-C18:0)  (cytosol)
   Genes: WP_000431841.1 or (ECBCE007MS11_RS04840 or WP_000487640.1)
   MetaNetX MNXR69336

82. glycerol-3-phosphate acyltransferase (C18:1), EC 2.3.1.15
   Glycerol 3-phosphate + cis-octadec-11-enoyl-[acyl-carrier protein] (n-C18:1) -> 1-octadec-11-enoyl-sn-glycerol 3-phosphate + acyl carrier protein  (cytosol)
   Genes: (WP_001272796.1 or ECBCE007MS11_RS03745) or (ECBCE007MS11_RS18345 and ECBCE007MS11_RS08320)
   MetaNetX MNXR82928

83. 1-octadec-7-enoyl-sn-glycerol 3-phosphate O-acyltransferase (n-C18:1), EC 2.3.1.51
   1-octadec-11-enoyl-sn-glycerol 3-phosphate + cis-octadec-11-enoyl-[acyl-carrier protein] (n-C18:1) -> acyl carrier protein + 1,2-dioctadec-11-enoyl-sn-glycerol 3-phosphate  (cytosol)
   Genes: WP_000965722.1 or ECBCE007MS11_RS08500
   MetaNetX MNXR81588

84. CDP-diacylglycerol synthetase (n-C18:1), EC 2.7.7.41
   CTP + H+ + 1,2-dioctadec-11-enoyl-sn-glycerol 3-phosphate -> CDP-1,2-dioctadec-11-enoylglycerol + Diphosphate  (cytosol)
   Genes: WP_000922437.1 or ECBCE007MS11_RS23460
   MetaNetX MNXR68654

85. CDP-Diacylglycerol pyrophostatase (n-C18:1), EC 3.6.1.26
   CDP-1,2-dioctadec-11-enoylglycerol + H2O -> CMP + 2 H+ + 1,2-dioctadec-11-enoyl-sn-glycerol 3-phosphate  (cytosol)
   Genes: ECBCE007MS11_RS04390
   MetaNetX MNXR68495

86. Phosphatidylglycerol synthase (n-C18:1), EC 2.7.8.5
   CDP-1,2-dioctadec-11-enoylglycerol + Glycerol 3-phosphate -> CMP + H+ + Phosphatidylglycerophosphate (dioctadec-11-enoyl, n-C18:1)  (cytosol)
   Genes: WP_001160187.1 or ECBCE007MS11_RS14645
   MetaNetX MNXR69699

87. phosphatidylglycerol phosphate phosphatase (n-C18:1), EC 3.1.3.27
   H2O + Phosphatidylglycerophosphate (dioctadec-11-enoyl, n-C18:1) -> Phosphatidylglycerol (dioctadec-11-enoyl, n-C18:1) + phosphate  (cytosol)
   Genes: (WP_000154068.1 or ECBCE007MS11_RS22135) or (ECBCE007MS11_RS17215 or WP_001256538.1)
   MetaNetX MNXR69687

88. Phosphatidylserine syntase (n-C18:1), EC 2.7.8.8
   CDP-1,2-dioctadec-11-enoylglycerol + L-serine -> CMP + H+ + phosphatidylserine (dioctadec-11-enoyl, n-C18:1)  (cytosol)
   Genes: ECBCE007MS11_RS11400
   MetaNetX MNXR69818

89. Phosphatidylserine decarboxylase (n-C18:1), EC 4.1.1.65
   H+ + phosphatidylserine (dioctadec-11-enoyl, n-C18:1) -> CO2 + phosphatidylethanolamine (dioctadec-11-enoyl, n-C18:1)  (cytosol)
   Genes: ECBCE007MS11_RS03080 or ECBCE007MS11_RS01910
   MetaNetX MNXR69807

90. Lysophospholipase L1 (2-acylglycerophosphotidate, n-C18:1), EC 3.1.1.5
   1-octadec-11-enoyl-sn-glycerol 3-phosphate + H2O -> Glycerol 3-phosphate + H+ + octadecenoate (n-C18:1)  (cytosol)
   Genes: WP_000431841.1 or (WP_000487640.1 or ECBCE007MS11_RS04840)
   MetaNetX MNXR69337

91. anteisopentadecanoyl-glycerol-3-phosphate O-acyltransferase, EC 2.3.1.15
   fa4coa,Anteiso-C15:0 CoA Anteisopentadecanoyl-CoA + Glycerol 3-phosphate + H+ -> 1-anteisopentadecanoyl-sn-glycerol 3-phosphate (12-methyl-tetradecanoyl, anteiso-C15) + CoA  (cytosol)
   Genes: (ECBCE007MS11_RS03745 or WP_001272796.1) or (ECBCE007MS11_RS18345 and ECBCE007MS11_RS08320)
   MetaNetX MNXR28666

92. anteisopentadecanoyl-1-acylglycerol-3-phosphate O-acyltransferase, EC 2.3.1.51
   1-anteisopentadecanoyl-sn-glycerol 3-phosphate (12-methyl-tetradecanoyl, anteiso-C15) + fa4coa,Anteiso-C15:0 CoA Anteisopentadecanoyl-CoA -> CoA + H+ + 1,2-dianteisopentadecanoyl-sn-glycerol 3-phosphate (12-methyl-tetradecanoyl, anteiso-C15)  (cytosol)
   Genes: ECBCE007MS11_RS08500 or WP_000965722.1
   MetaNetX MNXR28675

93. anteisopentadecanoyl-phosphatidate cytidylyltransferase, EC 2.7.7.41
   CTP + H+ + 1,2-dianteisopentadecanoyl-sn-glycerol 3-phosphate (12-methyl-tetradecanoyl, anteiso-C15) -> CDP-1,2-dianteisopentadecanoylglycerol (12-methyl-tetradecanoyl, anteiso-C15) + Diphosphate  (cytosol)
   Genes: ECBCE007MS11_RS23460 or WP_000922437.1
   MetaNetX MNXR80505

94. anteisopentadecanoyl-CDPdiacylglycerolsn-glycerol-3-phosphate 3-phosphatidyltransferase, EC 2.7.8.5
   CDP-1,2-dianteisopentadecanoylglycerol (12-methyl-tetradecanoyl, anteiso-C15) + Glycerol 3-phosphate -> CMP + H+ + Phosphatidylglycerophosphate (12-methyl-tetradecanoyl, anteiso-C15)  (cytosol)
   Genes: WP_001160187.1 or ECBCE007MS11_RS14645
   MetaNetX MNXR28720

95. anteisopentadecanoyl-Phosphatidylglycerophosphate phosphohydrolase, EC 3.1.3.27
   H2O + Phosphatidylglycerophosphate (12-methyl-tetradecanoyl, anteiso-C15) -> Phosphatidylglycerol (12-methyl-tetradecanoyl, anteiso-C15) + phosphate  (cytosol)
   Genes: (WP_000154068.1 or ECBCE007MS11_RS22135) or (ECBCE007MS11_RS17215 or WP_001256538.1)
   MetaNetX MNXR28726

96. anteisopentadecanoyl-CDPdiacylglycerol-serine O-phosphatidyltransferase, EC 2.7.8.8
   CDP-1,2-dianteisopentadecanoylglycerol (12-methyl-tetradecanoyl, anteiso-C15) + L-serine -> CMP + H+ + Phosphatidylserine (12-methyl-tetradecanoyl, anteiso-C15)  (cytosol)
   Genes: ECBCE007MS11_RS11400
   MetaNetX MNXR28687

97. anteisopentadecanoyl-phosphatidylserine decarboxylase, EC 4.1.1.65
   H+ + Phosphatidylserine (12-methyl-tetradecanoyl, anteiso-C15) -> CO2 + Phosphatidylethanolamine (12-methyl-tetradecanoyl, anteiso-C15)  (cytosol)
   Genes: ECBCE007MS11_RS01910 or ECBCE007MS11_RS03080
   MetaNetX MNXR28693

98. anteisoheptadecanoyl-glycerol-3-phosphate O-acyltransferase, EC 2.3.1.15
   fa12coa,Anteiso-C17:0 CoA Anteisoheptadecanoyl-CoA + Glycerol 3-phosphate -> 1-anteisoheptadecanoyl-sn-glycerol 3-phosphate (14-methyl-hexadecanoyl, anteiso-C17) + CoA  (cytosol)
   Genes: (ECBCE007MS11_RS03745 or WP_001272796.1) or (ECBCE007MS11_RS08320 and ECBCE007MS11_RS18345)
   MetaNetX MNXR28663

99. anteisoheptadecanoyl-1-acylglycerol-3-phosphate O-acyltransferase, EC 2.3.1.51
   1-anteisoheptadecanoyl-sn-glycerol 3-phosphate (14-methyl-hexadecanoyl, anteiso-C17) + fa12coa,Anteiso-C17:0 CoA Anteisoheptadecanoyl-CoA -> CoA + 1,2-dianteisoheptadecanoyl-sn-glycerol 3-phosphate (14-methyl-hexadecanoyl, anteiso-C17)  (cytosol)
   Genes: ECBCE007MS11_RS08500 or WP_000965722.1
   MetaNetX MNXR28671

100. anteisoheptadecanoyl-phosphatidate cytidylyltransferase, EC 2.7.7.41
   CTP + H+ + 1,2-dianteisoheptadecanoyl-sn-glycerol 3-phosphate (14-methyl-hexadecanoyl, anteiso-C17) -> CDP-1,2-dianteisoheptadecanoylglycerol (14-methyl-hexadecanoyl, anteiso-C17) + Diphosphate  (cytosol)
   Genes: ECBCE007MS11_RS23460 or WP_000922437.1
   MetaNetX MNXR80502

101. anteisoheptadecanoyl-CDPdiacylglycerolsn-glycerol-3-phosphate 3-phosphatidyltransferase, EC 2.7.8.5
   CDP-1,2-dianteisoheptadecanoylglycerol (14-methyl-hexadecanoyl, anteiso-C17) + Glycerol 3-phosphate -> CMP + H+ + Phosphatidylglycerophosphate (14-methyl-hexadecanoyl, anteiso-C17)  (cytosol)
   Genes: WP_001160187.1 or ECBCE007MS11_RS14645
   MetaNetX MNXR28717

102. anteisoheptadecanoyl-Phosphatidylglycerophosphate phosphohydrolase, EC 3.1.3.27
   H2O + Phosphatidylglycerophosphate (14-methyl-hexadecanoyl, anteiso-C17) -> Phosphatidylglycerol (14-methyl-hexadecanoyl, anteiso-C17) + phosphate  (cytosol)
   Genes: (ECBCE007MS11_RS22135 or WP_000154068.1) or (ECBCE007MS11_RS17215 or WP_001256538.1)
   MetaNetX MNXR28723

103. anteisoheptadecanoyl-CDPdiacylglycerol-serine O-phosphatidyltransferase, EC 2.7.8.8
   CDP-1,2-dianteisoheptadecanoylglycerol (14-methyl-hexadecanoyl, anteiso-C17) + L-serine -> CMP + H+ + Phosphatidylserine (14-methyl-hexadecanoyl, anteiso-C17)  (cytosol)
   Genes: ECBCE007MS11_RS11400
   MetaNetX MNXR28684

104. anteisoheptadecanoyl-phosphatidylserine decarboxylase, EC 4.1.1.65
   H+ + Phosphatidylserine (14-methyl-hexadecanoyl, anteiso-C17) -> CO2 + Phosphatidylethanolamine (14-methyl-hexadecanoyl, anteiso-C17)  (cytosol)
   Genes: ECBCE007MS11_RS03080 or ECBCE007MS11_RS01910
   MetaNetX MNXR28690

105. isotetradecanoyl-glycerol-3-phosphate O-acyltransferase, EC 2.3.1.15
   Glycerol 3-phosphate + H+ + fa1coa,Iso-C14:0 CoA Isotetradecanoyl-CoA -> 1-isotetradecanoyl-sn-glycerol 3-phosphate (12-methyl-tridecanoyl, iso-C14) + CoA  (cytosol)
   Genes: (WP_001272796.1 or ECBCE007MS11_RS03745) or (ECBCE007MS11_RS08320 and ECBCE007MS11_RS18345)
   MetaNetX MNXR28664

106. isotetradecanoyl-1-acylglycerol-3-phosphate O-acyltransferase, EC 2.3.1.51
   1-isotetradecanoyl-sn-glycerol 3-phosphate (12-methyl-tridecanoyl, iso-C14) + fa1coa,Iso-C14:0 CoA Isotetradecanoyl-CoA -> CoA + H+ + 1,2-diisotetradecanoyl-sn-glycerol 3-phosphate (12-methyl-tridecanoyl, iso-C14)  (cytosol)
   Genes: ECBCE007MS11_RS08500 or WP_000965722.1
   MetaNetX MNXR28673

Subsystem: Glycerophospholipid metabolism